One subsystem of R_intestinalis_L182 (cumbof/muODE), a genome-scale metabolic model of an organism or community that the file does not name: 14 reactions and 8 genes.

- CTP + 2-C-methyl-D-erythritol4-phosphate <=> PPi + 4--cytidine5-diphospho-2-C-methyl-D-erythritol in the cytosol. CTP: 2-C-Methyl-D-erythritol 4-phosphate cytidylyltransferase (EC 2.7.7.60), encoded by LR027880_1_3254.
- ATP + 4--cytidine5-diphospho-2-C-methyl-D-erythritol => H+ + ADP + 2-phospho-4--cytidine5-diphospho-2-C-methyl-D-erythritol in the cytosol. ATP:4-(Cytidine 5'-diphospho)-2-C-methyl-D-erythritol 2-phosphotransferase (EC 2.7.1.148), encoded by LR027880_1_3169.
- 2-phospho-4--cytidine5-diphospho-2-C-methyl-D-erythritol => CMP + 2-C-methyl-D-erythritol2-4-cyclodiphosphate in the cytosol. 2-Phospho-4-(cytidine 5'-diphospho)-2-C-methyl-D-erythritol CMP-lyase (cyclizing) (EC 4.6.1.12), encoded by LR027880_1_3069.
- H+ + NADH + 2-C-methyl-D-erythritol2-4-cyclodiphosphate => H2O + NAD + 1-Hydroxy-2-methyl-2-butenyl 4-diphosphate in the cytosol. 2C-methyl-D-erythritol 2,4 cyclodiphosphate dehydratase (EC 1.17.7.3), encoded by LR027880_1_2111.
- H+ + NADPH + 1-Hydroxy-2-methyl-2-butenyl 4-diphosphate => H2O + NADP + Isopentenyldiphosphate in the cytosol. isopentenyl-diphosphate:NAD(P)+ oxidoreductase (EC 1.17.7.4), encoded by LR027880_1_2064.
- Isopentenyldiphosphate <=> DMAPP in the cytosol. Isopentenyl-diphosphate delta3-delta2-isomerase (EC 5.3.3.2), no gene assigned.
- H2O + NAD + DMAPP => H+ + NADH + 1-Hydroxy-2-methyl-2-butenyl 4-diphosphate in the cytosol. 1-hydroxy-2-methyl-2-(E)-butenyl 4-diphosphate reductase (dmpp) (EC 1.17.7.4), encoded by LR027880_1_2064.
- H+ + NADPH + 1-Hydroxy-2-methyl-2-butenyl 4-diphosphate => H2O + NADP + DMAPP in the cytosol. dimethyallyl diphosphate:NADP+ oxidoreductase (EC 1.17.7.4), encoded by LR027880_1_2064.
- H+ + NADH + 1-Hydroxy-2-methyl-2-butenyl 4-diphosphate => H2O + NAD + Isopentenyldiphosphate in the cytosol. isopentenyl-diphosphate:NAD+ oxidoreductase (EC 1.17.7.4), encoded by LR027880_1_2064.
- 2 H+ + 2-C-methyl-D-erythritol2-4-cyclodiphosphate + 2 Reducedferredoxin => H2O + 1-Hydroxy-2-methyl-2-butenyl 4-diphosphate + 2 Oxidizedferredoxin in the cytosol. (E)-4-hydroxy-3-methylbut-2-enyl-diphosphate synthase (EC 1.17.7.3), encoded by LR027880_1_2111.
- H+ + Pyruvate + Glyceraldehyde3-phosphate => CO2 + 1-deoxy-D-xylulose5-phosphate in the cytosol. 1-Deoxy-D-xylulose-5-phosphate pyruvate-lyase (carboxylating) (EC 2.2.1.7), encoded by LR027880_1_1700.
- NADP + 2-C-methyl-D-erythritol4-phosphate <=> H+ + NADPH + 1-deoxy-D-xylulose5-phosphate in the cytosol. 1-Deoxy-D-xylulose-5-phosphate isomeroreductase (EC 1.1.1.267), encoded by LR027880_1_2113.
- Acetyl-CoA + dTDP-4-amino-4,6-dideoxy-D-galactose => H+ + CoA + dTDP-4-acetamido-4,6-dideoxy-D-galactose in the cytosol. dTDP-4-amino-4,6-dideoxy-D-glucose acetyltransferase (EC 4.6.1.12), encoded by LR027880_1_3069 or LR027880_1_311.
- Isopentenyl phosphate <=> DMAP in the cytosol. Isopentenyl phosphate isomerase (EC 5.3.3.2), no gene assigned.

Subsystem: methylerythritol phosphate pathway I